One subsystem of Brevundimonas-naejangsanensis (paromita98/RECONSTRUCTION-OF-GENOME-SCALE-METABOLIC-MODEL), a genome-scale metabolic model of Brevundimonas naejangsanensis: 3 reactions and 4 genes.

1. succinyl-CoA:3-hydroxy-3-methylglutarate CoA-transferase, EC 2.8.3.13
   Succinyl-CoA + Meglutol <-> Succinate + HMG-CoA  (cytosol)
   Genes: NZ_CP032707_1_1991978_1990851
   KEGG R02084; MetaNetX MNXR107306

2. 5-Aminopentanoate:2-oxoglutarate aminotransferase, EC 2.6.1.48
   2-Oxoglutarate + 5-Aminopentanoate <-> L-Glutamate + 5-Oxopentanoate  (cytosol)
   KEGG R02274; MetaNetX MNXR95904

3. glutarate-semialdehyde:NAD+ oxidoreductase, EC 1.2.1.20
   H2O + NAD + 5-Oxopentanoate <-> 2 H+ + NADH + Glutarate  (cytosol)
   Genes: NZ_CP032707_1_1326521_1327912 or NZ_CP032707_1_1634255_1632834 or NZ_CP032707_1_2027115_2025856
   KEGG R02401; MetaNetX MNXR102248

Subsystem: L-lysine degradation IV